One subsystem of iCBI665_v2 (TrinhLab/ctherm-gem), a genome-scale metabolic model of an organism or community that the file does not name: 3 reactions and 2 genes.
The model file names no subsystems; reactions are grouped by the subsystem or pathway that their identifiers have in BiGG, VMH, KEGG or MetaCyc, so a group may be only a fragment of its pathway.

1. 3 aminopropanal NAD plus oxidoreductase, EC 1.2.1, 1.2.1.19, 1.2.1.3
   H2O + NAD + 3-Aminopropanal → NADH + 2 H+ + beta-Alanine  (cytosol_0)
   Genes: CLO1313_RS14795_CDS_1

2. ATP pantothenate 4 phosphotransferase, EC 2.7.1.33, 2.7.1.34
   ATP + Pantetheine → ADP + H+ + Phosphopantetheine  (cytosol_0)
   Genes: CLO1313_RS00905_CDS_1

3. ATP pantothenate 4 phosphotransferase, EC 2.7.1.33
   ATP + N-Pantothenoylcysteine → ADP + H+ + (R)-4'-Phosphopantothenoyl-L-cysteine  (cytosol_0)
   Genes: CLO1313_RS00905_CDS_1

Subsystem: Pantothenate and CoA biosynthesis